De Novo Triacylglycerol Biosynthesis TG(14:0/20:4(8Z,11Z,14Z,17Z)/22:6(4Z,7Z,10Z,13Z,16Z,19Z)) (SMP0073029, PW074045)

Organism: Bos taurus
Category: Metabolite Pathway / Metabolic
Propagated by homology from SMP0016841

Description:
A triglyceride (TG, triacylglycerol, TAG, or triacylglyceride) is an ester derived from glycerol and three fatty acids. Triglycerides are the main constituents of body fat in humans and other animals, as well as vegetable fat. They are also present in the blood to enable the bidirectional transference of adipose fat and blood glucose from the liver, and are a major component of human skin oils (Wikipedia). De novo biosynthesis of triglycerides is also known as the phosphatidic acid pathway, and it is mainly associated with the liver and adipose tissue. All membrane-localized enzymes are coloured dark green in the image. First, dihydroxyacetone phosphate (or glycerone phosphate) from glycolysis is used by the cytosolic enzyme glycerol-3-phosphate dehydrogenase [NAD(+)] to synthesize sn-glycerol 3-phosphate. Second, the mitochondrial outer membrane enzyme glycerol-3-phosphate acyltransferase esterifies an acyl-group to the sn-1 position of sn-glycerol 3-phosphate to form 1-acyl-sn-glycerol 3-phosphate (lysophosphatidic acid or LPA). The next three steps are localized to the endoplasmic reticulum membrane. The enzyme 1-acyl-sn-glycerol-3-phosphate acyltransferase converts LPA into phosphatidic acid (1,2-diacyl-sn-glycerol 3-phosphate) by esterifying an acyl-group to the sn-2 position of the glycerol backbone. Next, magnesium-dependent phosphatidate phosphatase catalyzes the conversion of phosphatidic acid into diacylglycerol. Last, the enzyme diacylglycerol O-acyltransferase synthesizes triacylglycerol from diacylglycerol and a fatty acyl-CoA.

Reactions and transport:
1. NADH + Dihydroxyacetone phosphate + Hydrogen Ion => NAD + Glycerol 3-phosphate; catalyst: Glycerol-3-phosphate dehydrogenase [NAD(+)], cytoplasmic (GPD1)
2. Tetradecanoyl-CoA + Glycerol 3-phosphate => Coenzyme A + LPA(14:0/0:0); catalyst: Dihydroxyacetone phosphate acyltransferase (GNPAT)
3. Transport: LPA(14:0/0:0) [Mitochondrial Outer Membrane] => LPA(14:0/0:0) [Endoplasmic Reticulum Membrane]
4. LPA(14:0/0:0) + Eicosatetraenoyl-CoA => Coenzyme A + PA(14:0/20:4(8Z,11Z,14Z,17Z)); catalyst: 1-acyl-sn-glycerol-3-phosphate acyltransferase alpha (AGPAT1)
5. Water + PA(14:0/20:4(8Z,11Z,14Z,17Z)) => DG(14:0/20:4(8Z,11Z,14Z,17Z)/0:0) + Phosphate; catalyst: Lipin 1 (LPIN1)
6. Docosahexaenoyl-CoA + DG(14:0/20:4(8Z,11Z,14Z,17Z)/0:0) => Coenzyme A + TG(14:0/20:4(8Z,11Z,14Z,17Z)/22:6(4Z,7Z,10Z,13Z,16Z,19Z)); catalyst: Diacylglycerol O-acyltransferase 1 (DGAT1)

Linked pathways:
Glycolysis via Dihydroxyacetone phosphate

Proteins:
Glycerol-3-phosphate dehydrogenase [NAD(+)], cytoplasmic (GPD1, Q5EA88); Dihydroxyacetone phosphate acyltransferase (GNPAT, A4IF87); Lipin 1 (LPIN1, E1BPE8); Diacylglycerol O-acyltransferase 1 (DGAT1, Q8MK44); 1-acyl-sn-glycerol-3-phosphate acyltransferase alpha (AGPAT1, Q95JH2)

Metabolites:
Coenzyme A; DG(14:0/20:4(8Z,11Z,14Z,17Z)/0:0); Dihydroxyacetone phosphate; Docosahexaenoyl-CoA; Eicosatetraenoyl-CoA; Glycerol 3-phosphate; Hydrogen Ion; LPA(14:0/0:0); NAD; NADH; PA(14:0/20:4(8Z,11Z,14Z,17Z)); Phosphate; TG(14:0/20:4(8Z,11Z,14Z,17Z)/22:6(4Z,7Z,10Z,13Z,16Z,19Z)); Tetradecanoyl-CoA; Water

References:
PMID 8944226, PMID 16305752, PMID 11860120, PMID 19393038, PMID 11827942, PMID 12077321